Alanine, aspartate and glutamate metabolism - Pseudomonas sp. NyZ201
KEGG pathway psny00250
Organism: Pseudomonas sp. NyZ201 (Prokaryotes > Bacteria > other Gammaproteobacteria > Pseudomonas)
Derived from the reference map by orthology, which does not show that the pathway is active here.
Only part of this genome's gene assignments is listed here.
Class: Metabolism > Amino acid metabolism

[Reactions]
4-Aminobutanoate <=> Succinate semialdehyde. 4-Aminobutanoate + 2-Oxoglutarate <=> Succinate semialdehyde + L-Glutamate (R01648, EC 2.6.1.19). Catalysed by 5-aminovalerate/4-aminobutyrate aminotransferase: gabT (ACPFMA_27455).
Succinate semialdehyde => Succinate. Succinate semialdehyde + NAD+ + H2O <=> Succinate + NADH + H+ (R00713, EC 1.2.1.16, 1.2.1.24). Catalysed by succinate-semialdehyde dehydrogenase / glutarate-semialdehyde dehydrogenase: gabD (ACPFMA_12950); succinate-semialdehyde dehydrogenase: ACPFMA_17490.
Succinate semialdehyde => Succinate. Succinate semialdehyde + NADP+ + H2O <=> Succinate + NADPH + H+ (R00714, EC 1.2.1.16, 1.2.1.79). Catalysed by succinate-semialdehyde dehydrogenase / glutarate-semialdehyde dehydrogenase: gabD; succinate-semialdehyde dehydrogenase: ACPFMA_17490.
L-Glutamate <=> Ammonia + 2-Oxoglutarate. L-Glutamate + NADP+ + H2O <=> 2-Oxoglutarate + Ammonia + NADPH + H+ (R00248, EC 1.4.1.13, 1.4.1.4). Catalysed by glutamate dehydrogenase (NADP+): gdhA (ACPFMA_25070); glutamate synthase (NADPH) large chain: gltB (ACPFMA_01600).
L-Glutamine + 2-Oxoglutarate => L-Glutamate. 2 L-Glutamate + NADP+ <=> L-Glutamine + 2-Oxoglutarate + NADPH + H+ (R00114, EC 1.4.1.13). Catalysed by glutamate synthase (NADPH) large chain: gltB.
L-Glutamine => Ammonia + L-Glutamate. L-Glutamine + H2O <=> L-Glutamate + Ammonia (R00256, EC 3.5.1.2, 6.3.5.5). Catalysed by glutaminase: glsB (ACPFMA_17105); carbamoyl-phosphate synthase large subunit: carB (ACPFMA_04045); carbamoyl-phosphate synthase small subunit: carA (ACPFMA_04040).
L-Glutamine => Carbamoyl phosphate. 2 ATP + L-Glutamine + HCO3- + H2O <=> 2 ADP + Orthophosphate + L-Glutamate + Carbamoyl phosphate (R00575, EC 6.3.5.5). Catalysed by carbamoyl-phosphate synthase large subunit: carB; carbamoyl-phosphate synthase small subunit: carA.
L-Glutamine => D-Glucosamine 6-phosphate. L-Glutamine + D-Fructose 6-phosphate <=> L-Glutamate + D-Glucosamine 6-phosphate (R00768, EC 2.6.1.16). Catalysed by glutamine---fructose-6-phosphate transaminase (isomerizing): glmS (ACPFMA_28515).
L-Glutamine => 5-Phosphoribosylamine. 5-Phosphoribosylamine + Diphosphate + L-Glutamate <=> L-Glutamine + 5-Phospho-alpha-D-ribose 1-diphosphate + H2O (R01072, EC 2.4.2.14). Catalysed by amidophosphoribosyltransferase: purF (ACPFMA_08265).
(S)-1-Pyrroline-5-carboxylate <=> L-Glutamate. (S)-1-Pyrroline-5-carboxylate + NAD+ + 2 H2O <=> L-Glutamate + NADH + H+ (R00707, EC 1.2.1.88). Catalysed by RHH-type transcriptional regulator, proline utilization regulon repressor / proline dehydrogenase / delta 1-pyrroline-5-carboxylate dehydrogenase: putA (ACPFMA_26400).
(S)-1-Pyrroline-5-carboxylate <=> L-Glutamate. (S)-1-Pyrroline-5-carboxylate + NADP+ + 2 H2O <=> L-Glutamate + NADPH + H+ (R00708, EC 1.2.1.88). Catalysed by RHH-type transcriptional regulator, proline utilization regulon repressor / proline dehydrogenase / delta 1-pyrroline-5-carboxylate dehydrogenase: putA.
L-Aspartate => Oxaloacetate. L-Aspartate + H2O + Oxygen <=> Oxaloacetate + Ammonia + Hydrogen peroxide (R00357, EC 1.4.3.16). Catalysed by L-aspartate oxidase: nadB (ACPFMA_06040).
L-Asparagine => L-Aspartate. L-Asparagine + H2O <=> L-Aspartate + Ammonia (R00485, EC 3.5.1.1). Catalysed by L-asparaginase: ACPFMA_03160.
N6-(1,2-Dicarboxyethyl)-AMP => Fumarate. N6-(1,2-Dicarboxyethyl)-AMP <=> Fumarate + AMP (R01083, EC 4.3.2.2). Catalysed by adenylosuccinate lyase: purB (ACPFMA_10260).
N-(L-Arginino)succinate => Fumarate. N-(L-Arginino)succinate <=> Fumarate + L-Arginine (R01086, EC 4.3.2.1). Catalysed by argininosuccinate lyase: argH (ACPFMA_00835).
